Lysine metabolism in Lachnoclostridium nov ERR2230115
Subsystem of AGORA2 Lachnoclostridium nov ERR2230115, a genome-scale metabolic model of Lachnoclostridium nov ERR2230115, version 2.01. It holds 6 reactions and 7 genes.
Reactions are grouped by the subsystem they have in other AGORA2 strains.

- LL-2,6-Diaminoheptanedioate + 2-Oxoglutarate <=> L-glutamate + H2O + H+ + 2,3,4,5-Tetrahydrodipicolinate in the cytoplasm. L,L-diaminopimelate aminotransferase (EC 2.6.1.83), encoded by ERR2230115.contigs.RAST.CDS.889.
- 2-Oxoglutarate + N-Succinyl-LL-2,6-diaminoheptanedioate <=> L-glutamate + N-Succinyl-2-L-amino-6-oxoheptanedioate in the cytoplasm. succinyldiaminopimelate transaminase (EC 2.6.1.17), encoded by ERR2230115.contigs.RAST.CDS.2735.
- LL-2,6-Diaminoheptanedioate <=> meso-2,6-Diaminoheptanedioate in the cytoplasm. diaminopimelate epimerase (EC 5.1.1.7), encoded by ERR2230115.contigs.RAST.CDS.890.
- meso-2,6-Diaminoheptanedioate + H+ => CO2 + L-lysine in the cytoplasm. diaminopimelate decarboxylase (EC 4.1.1.20), encoded by ERR2230115.contigs.RAST.CDS.3017 or ERR2230115.contigs.RAST.CDS.1891.
- H+ + L-lysine => 1,5-Diaminopentane + CO2 in the cytoplasm. lysine decarboxylase (EC 4.1.1.18), encoded by ERR2230115.contigs.RAST.CDS.1541 or ERR2230115.contigs.RAST.CDS.2635.
- L-2-Amino-6-oxopimelate => H2O + H+ + 2,3,4,5-Tetrahydrodipicolinate in the cytoplasm. L-2-Amino-6-oxopimelate conversion to 2,3,4,5-Tetrahydrodipicolinate (spontaneous), no gene assigned.

Genes: ERR2230115.contigs.RAST.CDS.889, ERR2230115.contigs.RAST.CDS.3017, ERR2230115.contigs.RAST.CDS.1891, ERR2230115.contigs.RAST.CDS.890, ERR2230115.contigs.RAST.CDS.1541, ERR2230115.contigs.RAST.CDS.2635, ERR2230115.contigs.RAST.CDS.2735